PlantCoreMetabolism v2.0.0 (sshameer/Sorghum): GDP-mannosebiosynthesisII
Organism: an organism or community that the file does not name
4 reactions.

reaction | equation | compartment | EC | gene rule | PMID
2.7.7.13-RXN:Mannose-1-phosphate guanylyltransferase | MANNOSE-1P + 0.35 aGTP + 0.65 GTP + H+ -> GDP-MANNOSE + 0.35 aPPI + 0.65 PPi | cytoplasm | 2.7.7.13 | - | -
PGLUCISOM-RXN:Glucose-6-phosphate isomerase | GLC-6-P <-> FRUCTOSE-6P | cytoplasm | 5.3.1.9 | - | -
MANNPISOM-RXN:Mannose-6-phosphate isomerase | FRUCTOSE-6P <-> MANNOSE-6P | cytoplasm | 5.3.1.8 | - | -
PGLUCISOM-RXN:Glucose-6-phosphate isomerase | GLC-6-P <-> FRUCTOSE-6P | plastid | 5.3.1.9 | - | -